One subsystem of AGORA2 Erysipelotrichaceae nov ERR1204057, a genome-scale metabolic model of Erysipelotrichaceae nov ERR1204057, version 2.01: 10 reactions and 10 genes.

- ATP + 5-Phospho-alpha-D-ribose 1-diphosphate -> Diphosphate + 1-(5-Phosphoribosyl)-ATP in the cytosol. ATP phosphoribosyltransferase (EC 2.4.2.17), encoded by ERR1204057.contigs.RAST.CDS.1839 or (unknown gene and ERR1204057.contigs.RAST.CDS.1838). MetaNetX MNXR68424.
- Water + 1-(5-Phosphoribosyl)-ATP -> proton + Diphosphate + 1-(5-Phosphoribosyl)-AMP in the cytosol. phosphoribosyl-ATP pyrophosphatase (EC 3.6.1.31), encoded by ERR1204057.contigs.RAST.CDS.1845 and ERR1204057.contigs.RAST.CDS.1845. MetaNetX MNXR4426.
- Water + 1-(5-Phosphoribosyl)-AMP -> 1-(5-Phosphoribosyl)-5-[(5-phosphoribosylamino)methylideneamino]imidazole-4-carboxamide in the cytosol. phosphoribosyl-AMP cyclohydrolase (EC 3.5.4.19), encoded by ERR1204057.contigs.RAST.CDS.1845 and ERR1204057.contigs.RAST.CDS.1845. MetaNetX MNXR4424.
- 1-(5-Phosphoribosyl)-5-[(5-phosphoribosylamino)methylideneamino]imidazole-4-carboxamide <-> 5-[(5-phospho-1-deoxyribulos-1-ylamino)methylideneamino]-1-(5-phosphoribosyl)imidazole-4-carboxamide in the cytosol. 1-(5-phosphoribosyl)-5-[(5-phosphoribosylamino)methylideneamino)imidazole-4-carboxamide isomerase (EC 5.3.1.16), encoded by ERR1204057.contigs.RAST.CDS.1843. MetaNetX MNXR4439.
- L-glutamine + 5-[(5-phospho-1-deoxyribulos-1-ylamino)methylideneamino]-1-(5-phosphoribosyl)imidazole-4-carboxamide -> 5-Amino-1-(5-Phospho-D-ribosyl)imidazole-4-carboxamide + D-erythro-1-(Imidazol-4-yl)glycerol 3-phosphate + L-glutamate + proton in the cytosol. Imidazole-glycerol-3-phosphate synthase (EC 2.4.2.-), encoded by ERR1204057.contigs.RAST.CDS.1844 and ERR1204057.contigs.RAST.CDS.1842. MetaNetX MNXR31741.
- D-erythro-1-(Imidazol-4-yl)glycerol 3-phosphate -> Water + 3-(Imidazol-4-yl)-2-oxopropyl phosphate in the cytosol. imidazoleglycerol-phosphate dehydratase (EC 4.2.1.19), encoded by ERR1204057.contigs.RAST.CDS.1841. MetaNetX MNXR3090.
- 2-Oxoglutarate + L-Histidinol phosphate <-> L-glutamate + 3-(Imidazol-4-yl)-2-oxopropyl phosphate in the cytosol. Histidinol-phosphate aminotransferase (EC 2.6.1.9), encoded by ERR1204057.contigs.RAST.CDS.84 and unknown gene. MetaNetX MNXR31722.
- Water + L-Histidinol phosphate -> L-Histidinol + hydrogenphosphate in the cytosol. histidinol-phosphatase (EC 3.1.3.15), encoded by ERR1204057.contigs.RAST.CDS.1847. MetaNetX MNXR2969.
- L-Histidinol + Nicotinamide adenine dinucleotide <-> proton + L-Histidinal + Nicotinamide adenine dinucleotide - reduced in the cytosol. L-histidinol:NAD+ oxidoreductase, encoded by ERR1204057.contigs.RAST.CDS.1840. MetaNetX MNXR58251.
- Water + L-Histidinal + Nicotinamide adenine dinucleotide -> 2 proton + L-histidine + Nicotinamide adenine dinucleotide - reduced in the cytosol. L-histidinal:NAD+ oxidoreductase, encoded by ERR1204057.contigs.RAST.CDS.1840. MetaNetX MNXR59227.

Genes: ERR1204057.contigs.RAST.CDS.1839, ERR1204057.contigs.RAST.CDS.1838, ERR1204057.contigs.RAST.CDS.1840, ERR1204057.contigs.RAST.CDS.1847, ERR1204057.contigs.RAST.CDS.84, ERR1204057.contigs.RAST.CDS.1844, ERR1204057.contigs.RAST.CDS.1842, ERR1204057.contigs.RAST.CDS.1841, ERR1204057.contigs.RAST.CDS.1845, ERR1204057.contigs.RAST.CDS.1843

Subsystem: Histidine metabolism